Halomonas_RASTV3 (EnuhBlaise/Halomonas-elongata-Genome-Scale-Model): Aromatic Compounds Degradation, B Ketoadipate pathway
Organism: an organism or community that the file does not name
20 reactions and 18 genes.
The model file names no subsystems; reactions are grouped by the subsystem or pathway that their identifiers have in BiGG, VMH, KEGG or MetaCyc, so a group may be only a fragment of its pathway.

- ATP + CoA + Trans 4 Hydroxycinnamate -> AMP + Diphosphate + P coumaroyl CoA C30H38N7O18P3S1 in the cytosol. 4-Coumarate:Coa Ligase (AMP-Forming) (EC 6.2.1.12), encoded by fig_6666666_879901_peg_3272.
- H2O + P coumaroyl CoA C30H38N7O18P3S1 -> Acetyl-CoA + 4-Hydroxybenzaldehyde in the cytosol. Enoyl CoA hydratasealdolase, no gene assigned.
- 4-Hydroxybenzoate + H+ + NADPH + O2 -> H2O + NADP+ + 3,4-Dihydroxybenzoate in the cytosol. 4 hydroxybenzoate NADPHoxygen oxidoreductase  3 hydroxylating (EC 1.14.13.33), encoded by fig_6666666_879901_peg_3248.
- O2 + 3,4-Dihydroxybenzoate -> 2 H+ + Cis,cis-Butadiene-1,2,4-tricarboxylate in the cytosol. Protocatechuate 3 4 dioxygenase (EC 1.13.11.3), encoded by fig_6666666_879901_peg_3276 and fig_6666666_879901_peg_3277.
- H+ + Cis,cis-Butadiene-1,2,4-tricarboxylate -> 4-Carboxymuconolactone in the cytosol. MUCCY kt (EC 5.5.1.2), encoded by fig_6666666_879901_peg_3283.
- H+ + NADH + O2 + Benzoate -> NAD+ + Cis-1,2-Dihydroxycyclohexa-3,5-diene-1-carboxylate in the cytosol. Benzoate 1,2-dioxygenase (EC 1.14.12.10), encoded by (fig_6666666_879901_peg_3238 and fig_6666666_879901_peg_3239) or (fig_6666666_879901_peg_1271 and fig_6666666_879901_peg_3238 and fig_6666666_879901_peg_3239) or (fig_6666666_879901_peg_3238 and fig_6666666_879901_peg_3239 and fig_6666666_879901_peg_3240).
- NAD+ + Cis-1,2-Dihydroxycyclohexa-3,5-diene-1-carboxylate -> CO2 + NADH + Catechol in the cytosol. 1,2-dihydrodihydroxybenzoate dehydrogenase (EC 1.3.1.25), encoded by fig_6666666_879901_peg_3237.
- O2 + Catechol -> 2 H+ + Cis,cis-Muconate in the cytosol. Catechol 1,2-dioxygenase; (EC 1.13.11.1), encoded by fig_6666666_879901_peg_1266.
- H+ + Cis,cis-Muconate <-> Mucolactone in the cytosol. Muconate cycloisomerase (EC 5.5.1.1), encoded by fig_6666666_879901_peg_1268.
- Mucolactone <-> 5-Oxo-4,5-dihydrofuran-2-acetate in the cytosol. Mucolactone isomerase (EC 5.3.3.4), encoded by fig_6666666_879901_peg_3242.
- H2O + 5-Oxo-4,5-dihydrofuran-2-acetate -> H+ + 3-Oxoadipate in the cytosol. 3-oxoadipate enol-lactone hydrolase (EC 3.1.1.24), encoded by fig_6666666_879901_peg_3279.
- Succinyl-CoA + 3-Oxoadipate -> 3-Oxoadipyl-CoA + Succinate in the cytosol. 3-oxoadipate CoA-transferase (EC 2.8.3.6), no gene assigned.
- ATP + CoA + 3,4-Dihydroxy-trans-cinnamate -> AMP + Diphosphate + Caffeoyl-CoA in the cytosol. Feruloyl coenzyme A synthetase  AMP forming (EC 6.2.1.12), encoded by fig_6666666_879901_peg_3272.
- H2O + Caffeoyl-CoA -> Acetyl-CoA + 3,4-dihydroxybenzaldehyde in the cytosol. Enoyl CoA hydratasealdolase, no gene assigned.
- H2O + NAD+ + 3,4-dihydroxybenzaldehyde -> 2 H+ + NADH + 3,4-Dihydroxybenzoate in the cytosol. VNDH 3, encoded by fig_6666666_879901_peg_3251.
- 3-Dehydroshikimate -> H2O + 3,4-Dihydroxybenzoate in the cytosol. Dehydroshikimate dehydratase (EC 4.2.1.118), encoded by fig_6666666_879901_peg_3294.
- ATP + CoA + Ferulate -> AMP + Diphosphate + Feruloyl-CoA in the cytosol. Feruloyl coenzyme A synthetase  AMP forming (EC 6.2.1.34), encoded by fig_6666666_879901_peg_3272.
- H2O + Feruloyl-CoA -> Acetyl-CoA + Vanillin in the cytosol. Enoyl coa hydratasealdolase (EC 4.1.2.41), no gene assigned.
- H2O + NAD+ + Vanillin -> 2 H+ + NADH + Vanillate in the cytosol. VanillinNAD oxidoreductase (EC 1.2.1.67), encoded by fig_6666666_879901_peg_3251.
- H+ + NADH + O2 + Vanillate -> Formaldehyde + H2O + NAD+ + 3,4-Dihydroxybenzoate in the cytosol. Vanillateoxygen oxidoreductase  demethylating (EC 1.14.13.82), encoded by fig_6666666_879901_peg_3256 and fig_6666666_879901_peg_3257.

Genes: fig_6666666_879901_peg_3272, fig_6666666_879901_peg_3248, fig_6666666_879901_peg_3238, fig_6666666_879901_peg_3239, fig_6666666_879901_peg_1271, fig_6666666_879901_peg_3240, fig_6666666_879901_peg_3237, fig_6666666_879901_peg_1266, fig_6666666_879901_peg_3294, fig_6666666_879901_peg_1268, fig_6666666_879901_peg_3283, fig_6666666_879901_peg_3242, fig_6666666_879901_peg_3279, fig_6666666_879901_peg_3276, fig_6666666_879901_peg_3277, fig_6666666_879901_peg_3251, fig_6666666_879901_peg_3256, fig_6666666_879901_peg_3257